One subsystem of AGORA2 Staphylococcus aureus O11, a genome-scale metabolic model of Staphylococcus aureus O11, version 2.01: 14 reactions and 12 genes.

reaction | equation | compartment | EC | gene rule | PMID
3,4-Dihydroxy-2-butanone-4-phosphate synthase | D-ribulose 5-phosphate(2-) → 3,4-dihydroxy-2-butanone 4-phosphate + Formate + H+ | cytosol | 4.1.99.12 | 948561.3.1522_6.peg | -
riboflavin synthase | 4-(1-D-Ribitylamino)-5-aminouracil + 3,4-dihydroxy-2-butanone 4-phosphate → 6,7-Dimethyl-8-(1-D-ribityl)lumazine + 2 H2O + phosphate | cytosol | 2.5.1.9 | 948561.3.1523_8.peg | -
riboflavin synthase | 2 6,7-Dimethyl-8-(1-D-ribityl)lumazine → 4-(1-D-Ribitylamino)-5-aminouracil + Riboflavin | cytosol | 2.5.1.9 | 948561.3.1521_12.peg | -
Riboflavin Kinase | ATP + Riboflavin → ADP + FMN + H+ | cytosol | 2.7.1.26 | 948561.3.114_17_19.peg | -
FMN Adenylyltransferase | ATP + FMN + H+ → FAD + Diphosphate | cytosol | 2.7.7.2 | 948561.3.114_17_19.peg | -
FMN reductase | FMN + H+ + NADH → Reduced FMN + NAD+ | cytosol | 1.5.1.29 | SaO11_00340 | -
diaminohydroxyphosphoribosylaminopryrimidine deaminase (25drapp) | 2,5-Diamino-6-(ribosylamino)-4-(3H)-pyrimidinone 5-phosphate + H2O + H+ → 5-Amino-6-(5-phosphoribosylamino)uracil + Ammonium | cytosol | 3.5.4.26 | 948561.3.1520_2_5.peg | -
5-amino-6-(5-phosphoribosylamino)uracil reductase | 5-Amino-6-(5-phosphoribosylamino)uracil + H+ + NADPH → 5-Amino-6-(5-phosphoribitylamino)uracil + NADP+ | cytosol | 1.1.1.193 | 948561.3.1520_2_5.peg | -
pyrimidine phosphatase | 5-Amino-6-(5-phosphoribitylamino)uracil + H2O → 4-(1-D-Ribitylamino)-5-aminouracil + phosphate | cytosol | 3.1.3.- | - | -
Ferroxidase | 4 Fe2+ + 4 H+ + O2 → 4 Fe3+ + 2 H2O | cytosol | 1.16.3.1 | SaO11_01947 | -
GTP cyclohydrolase II | GTP + 3 H2O → 2,5-Diamino-6-hydroxy-4-(5-phosphoribosylamino)-pyrimidine + Formate + 2 H+ + Diphosphate | cytosol | 3.5.4.25 | 948561.3.1522_6.peg | -
diaminohydroxyphosphoribosylaminopyrimidine deaminase | 2,5-Diamino-6-hydroxy-4-(5-phosphoribosylamino)-pyrimidine + H2O + H+ → 5-Amino-6-(5-phosphoribosylamino)uracil + Ammonium | cytosol | 3.5.4.26 | SaO11_01618 and SaO11_01618 | -
GTP diphosphokinase | ATP + GTP → AMP + Guanosine 3-diphosphate 5-triphosphate + H+ | cytosol | 2.7.6.5 | SaO11_01496 or (SaO11_02289 or SaO11_00892) | -
5-Nucleotidase (dTMP) | H2O + NMN → phosphate + N-Ribosylnicotinamide | cytosol | 3.1.3.35, 3.1.3.5, 3.1.3.89 | SaO11_00039 | -

Genes: 948561.3.1520_2_5.peg, 948561.3.1522_6.peg, SaO11_01618, SaO11_01947, 948561.3.114_17_19.peg, SaO11_00340, SaO11_01496, SaO11_02289, SaO11_00892, SaO11_00039, 948561.3.1523_8.peg, 948561.3.1521_12.peg

Subsystem: Vitamin B2 metabolism